Purine and Pyrimidine Biosynthesis in an organism or community that the file does not name
Subsystem of Skeletal Muscle ['T1(81365)'] (ACabbia/tissueModels-distance), a genome-scale metabolic model of an organism or community that the file does not name. It holds 10 reactions and 12 genes.
The model file names no subsystems; reactions are grouped by the subsystem or pathway that their identifiers have in BiGG, VMH, KEGG or MetaCyc, so a group may be only a fragment of its pathway.

1. phosphoribosylaminoimidazolecarboxamide formyltransferase, EC 2.1.2.3
   10-formyltetrahydrofolate(2-) + 5-amino-1-(5-phospho-D-ribosyl)imidazole-4-carboxamide(2-) <-> 5-formamido-1-(5-phospho-D-ribosyl)imidazole-4-carboxamide(2-) + (6S)-5,6,7,8-tetrahydrofolate(2-)  (cytoplasm)
   Genes: HGNC:794

2. IMP cyclohydrolase, EC 2.1.2.3, 3.5.4.10
   H2O + IMP(2-) <-> 5-formamido-1-(5-phospho-D-ribosyl)imidazole-4-carboxamide(2-)  (cytoplasm)
   Genes: HGNC:794

3. phosphoribosylglycinamide formyltransferase, EC 2.1.2.2
   10-formyltetrahydrofolate(2-) + N(1)-(5-phospho-D-ribosyl)glycinamide(1-) <-> N(2)-formyl-N(1)-(5-phospho-D-ribosyl)glycinamide(2-) + H+ + (6S)-5,6,7,8-tetrahydrofolate(2-)  (cytoplasm)
   Genes: HGNC:4163

4. phosphoribosylformylglycinamidine synthase, EC 6.3.5.3
   ATP(4-) + N(2)-formyl-N(1)-(5-phospho-D-ribosyl)glycinamide(2-) + L-glutamine + H2O -> ADP(3-) + 2-formamido-N(1)-(5-O-phosphonato-D-ribosyl)acetamidine + L-glutamate(1-) + H+ + phosphate  (cytoplasm)
   Genes: HGNC:8863

5. phosphoribosylglycinamide synthase, EC 6.3.4.13
   ATP(4-) + glycine + 5-phospho-beta-D-ribosylaminium(1-) <-> ADP(3-) + N(1)-(5-phospho-D-ribosyl)glycinamide(1-) + H+ + phosphate  (cytoplasm)
   Genes: HGNC:4163

6. CTP synthase (glutamine), EC 6.3.4.2
   ATP(4-) + L-glutamine + H2O + UTP(4-) -> ADP(3-) + CTP(4-) + L-glutamate(1-) + 2 H+ + phosphate  (cytoplasm)
   Genes: HGNC:2519 or HGNC:2520

7. glutamine phosphoribosyldiphosphate amidotransferase, EC 2.4.2.14
   L-glutamine + H2O + 5-O-phosphonato-alpha-D-ribofuranosyl diphosphate(5-) -> L-glutamate(1-) + diphosphate(3-) + 5-phospho-beta-D-ribosylaminium(1-)  (cytoplasm)
   Genes: HGNC:9238

8. GMP reductase, EC 1.7.1.7
   GMP(2-) + 2 H+ + NADPH(4-) -> IMP(2-) + NADP(3-) + ammonium  (cytoplasm)
   Genes: HGNC:4376 or HGNC:4377 or HGNC:4377 or HGNC:4377

9. adenylosuccinate synthase, EC 6.3.4.4
   L-aspartate(1-) + GTP(4-) + IMP(2-) -> N(6)-(1,2-dicarboxylatoethyl)-AMP(4-) + GDP(3-) + 2 H+ + phosphate  (cytoplasm)
   Genes: HGNC:20093 or HGNC:292

10. IMP dehydrogenase, EC 1.1.1.205
   H2O + IMP(2-) + NAD(1-) -> H+ + NADH(2-) + 5'-xanthylate(2-)  (cytoplasm)
   Genes: HGNC:6052 or HGNC:6053